# Cardiolipin Biosynthesis CL(16:1(9Z)/16:1(9Z)/18:4(6Z,9Z,12Z,15Z)/18:0) (SMP0209784)

Organism: Homo sapiens
Category: Metabolite Pathway / Metabolic

## Description
Cardiolipin (CL) is an important component of the inner mitochondrial membrane where it constitutes about 20% of the total lipid composition. It is essential for the optimal function of numerous enzymes that are involved in mitochondrial energy metabolism (Wikipedia). Cardiolipin biosynthesis occurs mainly in the mitochondria, but there also exists an alternative synthesis route for CDP-diacylglycerol that takes place in the endoplasmic reticulum. This second route may supplement this pathway. All membrane-localized enzymes are coloured dark green in the image. First, dihydroxyacetone phosphate (or glycerone phosphate) from glycolysis is used by the cytosolic enzyme glycerol-3-phosphate dehydrogenase [NAD(+)] to synthesize sn-glycerol 3-phosphate. Second, the mitochondrial outer membrane enzyme glycerol-3-phosphate acyltransferase esterifies an acyl-group to the sn-1 position of sn-glycerol 3-phosphate to form 1-acyl-sn-glycerol 3-phosphate (lysophosphatidic acid or LPA). Third, the enzyme 1-acyl-sn-glycerol-3-phosphate acyltransferase converts LPA into phosphatidic acid (PA or 1,2-diacyl-sn-glycerol 3-phosphate) by esterifying an acyl-group to the sn-2 position of the glycerol backbone. PA is then transferred to the inner mitochondrial membrane to continue cardiolipin synthesis. Fourth, magnesium-dependent phosphatidate cytidylyltransferase catalyzes the conversion of PA into CDP-diacylglycerol. Fifth, CDP-diacylglycerol--glycerol-3-phosphate 3-phosphatidyltransferase synthesizes phosphatidylglycerophosphate (PGP). Sixth, phosphatidylglycerophosphatase and protein-tyrosine phosphatase dephosphorylates PGP to form phosphatidylglycerol (PG). Last, cardiolipin synthase catalyzes the synthesis of cardiolipin by transferring a phosphatidyl group from a second CDP-diacylglycerol to PG. It requires a divalent metal cation cofactor.

## Proteins
Glycerol-3-phosphate dehydrogenase [NAD(+)], cytoplasmic (GPD1, P21695); 1-Acyl-sn-glycerol-3-phosphate acyltransferase epsilon (AGPAT5, Q9NUQ2); Phosphatidate cytidylyltransferase 2 (CDS2, O95674); CDP-diacylglycerol--glycerol-3-phosphate 3-phosphatidyltransferase, mitochondrial (PGS1, Q32NB8); Phosphatidylglycerophosphatase and protein-tyrosine phosphatase 1 (PTPMT1, Q8WUK0); Cardiolipin synthase (CRLS1, Q9UJA2)

## Metabolites
CDP-DG(16:1(9Z)/16:1(9Z)); Cytidine monophosphate; Cytidine triphosphate; Dihydroxyacetone phosphate; Glycerol 3-phosphate; LysoPA(16:1(9Z)/0:0); NAD; NADH; PA(16:1(9Z)/16:1(9Z)); Palmitoleyl-CoA; PG(16:0/16:0); PGP(16:1(9Z)/16:1(9Z))

## Reactions among these elements
1. Dihydroxyacetone phosphate + NADH => Glycerol 3-phosphate + NAD; enzyme: Glycerol-3-phosphate dehydrogenase [NAD(+)], cytoplasmic (GPD1)
2. Palmitoleyl-CoA + Glycerol 3-phosphate => Coenzyme A + LysoPA(16:1(9Z)/0:0); enzyme: Glycerol-3-phosphate acyltransferase (GPAM), glycerol-3-phosphate acyltransferase
3. LysoPA(16:1(9Z)/0:0) + Palmitoleyl-CoA => PA(16:1(9Z)/16:1(9Z)) + Coenzyme A; enzyme: 1-Acyl-sn-glycerol-3-phosphate acyltransferase epsilon (AGPAT5)
4. Cytidine triphosphate + PA(16:1(9Z)/16:1(9Z)) => Pyrophosphate + CDP-DG(16:1(9Z)/16:1(9Z)); enzyme: Phosphatidate cytidylyltransferase 2 (CDS2)
5. CDP-DG(16:1(9Z)/16:1(9Z)) + Glycerol 3-phosphate => PGP(16:1(9Z)/16:1(9Z)) + Cytidine monophosphate; enzyme: CDP-diacylglycerol--glycerol-3-phosphate 3-phosphatidyltransferase, mitochondrial (PGS1)

## References
PMID 16678169, PMID 21173190, PMID 22409430, PMID 18238778, PMID 16460752, PMID 24549054, PMID 7772607, PMID 14702039, PMID 17974005